brassinolide biosynthesis II in an organism or community that the file does not name
Subsystem of filtered-Reactions.tbl (DriesClose/Validation-PaRMMoSaHN), a genome-scale metabolic model of an organism or community that the file does not name. It holds 8 reactions and 2 genes.

- H+ + NADPH + Progesterone -> NADP + 5alpha-Pregnane-3,20-dione in the cytosol. 5alpha-pregnane-3,20-dione:NADP+ 5-oxidoreductase (EC 1.3.1.22, 1.3.1.4, 1.3.1.30), encoded by MAHDIM_03265. KEGG R02208; MetaNetX MNXR107374.
- H+ + NADPH + Cholestenone -> NADP + 5alpha-Cholestan-3-one in the cytosol. 5alpha-cholestan-3-one:NADP+ delta4-oxidoreductase (EC 1.3.1.22, 1.3.1.4, 1.3.1.30), encoded by MAHDIM_03265. KEGG R02610; MetaNetX MNXR107614.
- H+ + NADPH + Cortisone -> NADP + 4,5alpha-Dihydrocortisone in the cytosol. 4,5alpha-dihydrocortisone:NADP+ delta4-oxidoreductase (EC 1.3.1.22, 1.3.1.4, 1.3.1.30), encoded by MAHDIM_03265. KEGG R02892; MetaNetX MNXR107805.
- H+ + NADPH + DOC -> NADP + Allopregnane-21-ol-3,20-dione in the cytosol. 5alpha-Dihydrodeoxycorticosterone:NADP+ 5-oxidoreductase (EC 1.3.1.22, 1.3.1.4, 1.3.1.30), encoded by MAHDIM_03265. KEGG R08954; MetaNetX MNXR112444.
- NAD + Isolithocholate <-> H+ + NADH + 3-Oxo-5beta-cholanate in the cytosol. 3beta-hydroxycholanate 3-dehydrogenase (NAD+) forming isoLCA (EC 1.1.1.357), encoded by MAHDIM_04720.
- NADP + Isolithocholate <-> H+ + NADPH + 3-Oxo-5beta-cholanate in the cytosol. 3beta-hydroxycholanate 3-dehydrogenase (NADP+) forming isoLCA (EC 1.1.1.357), encoded by MAHDIM_04720.
- NAD + 3beta,12alpha-dihydroxy-5beta-cholan-24-oate <-> H+ + NADH + (5beta,12alpha)-12-hydroxy-3-oxocholan-24-oate in the cytosol. 3beta-hydroxycholanate 3-dehydrogenase (NAD+) forming isoDCA (EC 1.1.1.357), encoded by MAHDIM_04720.
- NADP + 3beta,12alpha-dihydroxy-5beta-cholan-24-oate <-> H+ + NADPH + (5beta,12alpha)-12-hydroxy-3-oxocholan-24-oate in the cytosol. 3beta-hydroxycholanate 3-dehydrogenase (NADP+) forming isoDCA (EC 1.1.1.357), encoded by MAHDIM_04720.

Genes: MAHDIM_03265, MAHDIM_04720